One subsystem of 1475-2859-12-118-s6 (pvilaca/metabolicmodels), a genome-scale metabolic model of an organism or community that the file does not name: 75 reactions and 93 genes.

1. acetate reversible transport via proton symport
   Acetate [extracellular space] + H+ [extracellular space] <-> Acetate [cytosol] + H+ [cytosol]

2. L-arabinose transport via ABC system, EC 3.6.3.17
   ATP [cytosol] + H2O [cytosol] + L-Arabinose [extracellular space] -> ADP [cytosol] + L-Arabinose [cytosol] + H+ [cytosol] + Phosphate [cytosol]
   Genes: CLJU_c01980

3. L-arabinose transport via proton symport
   L-Arabinose [extracellular space] + H+ [extracellular space] <-> L-Arabinose [cytosol] + H+ [cytosol]
   Genes: CLJU_c01250

4. L-arganine reversible transport via proton symport
   L-Arginine [extracellular space] + H+ [extracellular space] <-> L-Arginine [cytosol] + H+ [cytosol]
   Genes: (CLJU_c04750 and CLJU_c04760) or CLJU_c21450 or CLJU_c28050

5. L-asparagine reversible transport via proton symport
   L-Asparagine [extracellular space] + H+ [extracellular space] <-> L-Asparagine [cytosol] + H+ [cytosol]

6. L-aspartate transport in via proton symport
   L-Aspartate [extracellular space] + H+ [extracellular space] -> L-Aspartate [cytosol] + H+ [cytosol]

7. (R,R)-butanediol transport
   (R,R)-2,3-Butanediol [cytosol] <-> (R,R)-2,3-Butanediol [extracellular space]

8. Biotin uptake
   Biotin [extracellular space] + H+ [extracellular space] -> Biotin [cytosol] + H+ [cytosol]
   Genes: CLJU_c24470

9. calcium transport via ABC system, EC 3.6.3, 3.6.3.8
   ATP [cytosol] + H2O [cytosol] + Calcium [extracellular space] -> ADP [cytosol] + Calcium [cytosol] + H+ [cytosol] + Phosphate [cytosol]

10. Citrulline reversible transport via proton symport
   L-Citrulline [extracellular space] + H+ [extracellular space] <-> L-Citrulline [cytosol] + H+ [cytosol]

11. chloride transport via proton antiport (2:1) (periplasm)
   H+ [cytosol] + 2 Chloride [extracellular space] <-> 2 Chloride [cytosol] + H+ [extracellular space]

12. CO2 transporter via diffusion
   CO2 [extracellular space] <-> CO2 [cytosol]

13. Cobalt transport via ABC system
   ATP [cytosol] + H2O [cytosol] + Co2+ [extracellular space] -> ADP [cytosol] + Co2+ [cytosol] + H+ [cytosol] + Phosphate [cytosol]

14. cytosine transport in via proton symport
   Cytosine [extracellular space] + H+ [extracellular space] -> Cytosine [cytosol] + H+ [cytosol]
   Genes: CLJU_c27940 or CLJU_c19220

15. L-cysteine transport via ABC system, EC 3.6.3.21
   ATP [cytosol] + H2O [cytosol] + L-Cysteine [extracellular space] -> ADP [cytosol] + L-Cysteine [cytosol] + H+ [cytosol] + Phosphate [cytosol]

16. Copper transport via ABC system, EC 3.6.3.4
   ATP [cytosol] + H2O [cytosol] + Cu2+ [extracellular space] -> ADP [cytosol] + Cu2+ [cytosol] + H+ [cytosol] + Phosphate [cytosol]

17. D-lactate transport via proton symport
   H+ [extracellular space] + D-Lactate [extracellular space] <-> H+ [cytosol] + D-Lactate [cytosol]
   Genes: CLJU_c21610

18. D-Alanine transport via proton symport
   D-Alanine [extracellular space] + H+ [extracellular space] -> D-Alanine [cytosol] + H+ [cytosol]
   Genes: CLJU_c08330 or CLJU_c17900

19. D-serine transport via proton symport
   H+ [extracellular space] + D-Serine [extracellular space] -> H+ [cytosol] + D-Serine [cytosol]
   Genes: CLJU_c08330 or CLJU_c17900

20. iron (II) transport via ABC system
   ATP [cytosol] + H2O [cytosol] + Fe2+ [extracellular space] -> ADP [cytosol] + Fe2+ [cytosol] + H+ [cytosol] + Phosphate [cytosol]
   Genes: (CLJU_c21650 and CLJU_c21660) or (CLJU_c13960 and CLJU_c13980)

21. folate transport via proton simport
   Folate [extracellular space] + H+ [extracellular space] <-> Folate [cytosol] + H+ [cytosol]

22. formate transport in via proton symport
   Formate [extracellular space] + H+ [extracellular space] -> Formate [cytosol] + H+ [cytosol]
   Genes: CLJU_c37490

23. D-fructose transport via PEP:Pyr PTS
   Phosphoenolpyruvate [cytosol] + D-Fructose [extracellular space] -> D-Fructose 1-phosphate [cytosol] + Pyruvate [cytosol]
   Genes: CLJU_c20590 or (CLJU_c26050 and CLJU_c26060)

24. pyruvate reversible transport via proton symport
   H+ [extracellular space] + Pyruvate [extracellular space] <-> H+ [cytosol] + Pyruvate [cytosol]

25. D-galactonate transport via proton symport, reversible
   D-Galactonate [extracellular space] + H+ [extracellular space] <-> D-Galactonate [cytosol] + H+ [cytosol]
   Genes: CLJU_c13620

26. D-galacturonate transport via proton symport, reversible
   D-Galacturonate [extracellular space] + H+ [extracellular space] <-> D-Galacturonate [cytosol] + H+ [cytosol]
   Genes: CLJU_c03870

27. D-galactose transport via ABC system, EC 3.6.3.17
   ATP [cytosol] + H2O [cytosol] + D-Galactose [extracellular space] -> ADP [cytosol] + D-Galactose [cytosol] + H+ [cytosol] + Phosphate [cytosol]
   Genes: CLJU_c08950

28. D-gluconate transport via proton symport, reversible
   D-Gluconate [extracellular space] + H+ [extracellular space] <-> D-Gluconate [cytosol] + H+ [cytosol]
   Genes: CLJU_c11600 or CLJU_c28160 or CLJU_c00620

29. D-glucuronate transport via proton symport, reversible
   D-Glucuronate [extracellular space] + H+ [extracellular space] <-> D-Glucuronate [cytosol] + H+ [cytosol]
   Genes: CLJU_c03870

30. D-glucose transport in via proton symport
   D-Glucose [extracellular space] + H+ [extracellular space] -> D-Glucose [cytosol] + H+ [cytosol]

31. L-glutamine transport via ABC system, EC 3.6.3.21
   ATP [cytosol] + H2O [cytosol] + L-Glutamine [extracellular space] -> ADP [cytosol] + L-Glutamine [cytosol] + H+ [cytosol] + Phosphate [cytosol]

32. L-glutamate transport via ABC system, EC 3.6.3.21
   ATP [cytosol] + H2O [cytosol] + L-Glutamate [extracellular space] -> ADP [cytosol] + L-Glutamate [cytosol] + H+ [cytosol] + Phosphate [cytosol]

33. L-glutamate transport in via proton symport
   L-Glutamate [extracellular space] + H+ [extracellular space] -> L-Glutamate [cytosol] + H+ [cytosol]
   Genes: CLJU_c20790

34. Na+/glutamate symport
   L-Glutamate [extracellular space] + Sodium [extracellular space] -> L-Glutamate [cytosol] + Sodium [cytosol]
   Genes: CLJU_c20790

35. Glycine betaine transport via proton symport, reversible
   Glycine betaine [extracellular space] + H+ [extracellular space] <-> Glycine betaine [cytosol] + H+ [cytosol]
   Genes: CLJU_c27340 or CLJU_c27820

36. glycerol transport via channel
   Glycerol [cytosol] <-> Glycerol [extracellular space]
   Genes: CLJU_c15570 or CLJU_c11890

37. glycine transport in via proton symport
   Glycine [extracellular space] + H+ [extracellular space] -> Glycine [cytosol] + H+ [cytosol]
   Genes: CLJU_c08330 or CLJU_c17900

38. H2O transport via diffusion
   H2O [extracellular space] <-> H2O [cytosol]

39. hydrogen transport
   H2 [cytosol] <-> H2 [extracellular space]

40. L-histidine reversible transport via proton symport
   H+ [extracellular space] + L-Histidine [extracellular space] <-> H+ [cytosol] + L-Histidine [cytosol]

41. L-isoleucine reversible transport via proton symport
   H+ [extracellular space] + L-Isoleucine [extracellular space] <-> H+ [cytosol] + L-Isoleucine [cytosol]
   Genes: CLJU_c17740

42. Potassium ABC transporter, EC 3.6.3.10, 3.6.3.12
   ATP [cytosol] + H2O [cytosol] + potassium [extracellular space] -> ADP [cytosol] + H+ [cytosol] + potassium [cytosol] + Phosphate [cytosol]
   Genes: CLJU_c39560 and CLJU_c39550 and CLJU_c39540

43. L-leucine reversible transport via proton symport
   H+ [extracellular space] + L-Leucine [extracellular space] <-> H+ [cytosol] + L-Leucine [cytosol]
   Genes: CLJU_c17740

44. L-lysine reversible transport via proton symport
   H+ [extracellular space] + L-Lysine [extracellular space] <-> H+ [cytosol] + L-Lysine [cytosol]
   Genes: CLJU_c21810 or CLJU_c24360

45. maltohexaose transport via ABC system
   ATP [cytosol] + H2O [cytosol] + Maltohexaose [extracellular space] -> ADP [cytosol] + H+ [cytosol] + Maltohexaose [cytosol] + Phosphate [cytosol]
   Genes: CLJU_c16880

46. Maltotriose transport via ABC system, EC 3.6.3
   ATP [cytosol] + H2O [cytosol] + Maltotriose [extracellular space] -> ADP [cytosol] + H+ [cytosol] + Maltotriose [cytosol] + Phosphate [cytosol]
   Genes: CLJU_c16880

47. maltose transport via ABC system, EC 3.6.3.19
   ATP [cytosol] + H2O [cytosol] + Maltose [extracellular space] -> ADP [cytosol] + H+ [cytosol] + Maltose [cytosol] + Phosphate [cytosol]
   Genes: CLJU_c16880

48. D-mannose transport via PEP:Pyr PTS
   Phosphoenolpyruvate [cytosol] + D-Mannose [extracellular space] -> D-Mannose 6-phosphate [cytosol] + Pyruvate [cytosol]
   Genes: CLJU_c02950

49. L-methionine reversible transport via proton symport
   H+ [extracellular space] + L-Methionine [extracellular space] <-> H+ [cytosol] + L-Methionine [cytosol]

50. magnesium transport in/out via permease (no H+)
   magnesium [cytosol] <-> magnesium [extracellular space]
   Genes: CLJU_c09130 or CLJU_c02970 or CLJU_c15990 or CLJU_c21890

51. manganese transport via ABC system, EC 3.6.3.35
   ATP [cytosol] + H2O [cytosol] + Mn2+ [extracellular space] -> ADP [cytosol] + H+ [cytosol] + Mn2+ [cytosol] + Phosphate [cytosol]

52. manganese transport in via proton symport
   H+ [extracellular space] + Mn2+ [extracellular space] -> H+ [cytosol] + Mn2+ [cytosol]
   Genes: CLJU_c34340 or CLJU_c35850 or CLJU_c42390 or CLJU_c16000

53. molybdate transport via ABC system, EC 3.6.3.29
   ATP [cytosol] + H2O [cytosol] + Molybdate [extracellular space] -> ADP [cytosol] + H+ [cytosol] + Molybdate [cytosol] + Phosphate [cytosol]
   Genes: (CLJU_c22150 and CLJU_c22170 and CLJU_c22160) or (CLJU_c38080 and CLJU_c38090 and CLJU_c38100) or (CLJU_c17230 and CLJU_c17240) or (CLJU_c04890 and CLJU_c26020) or (CLJU_c04890 and CLJU_c22150 and CLJU_c22170 and CLJU_c22160)

54. sodium proton antiporter (H:NA is 2)
   Sodium [cytosol] + 2 H+ [extracellular space] -> 2 H+ [cytosol] + Sodium [extracellular space]
   Genes: (CLJU_c08970 and CLJU_c08880) or (CLJU_c08970 and CLJU_c40350)

55. ammonia reversible transport
   Ammonium [extracellular space] <-> Ammonium [cytosol]
   Genes: (CLJU_c42660 and CLJU_c42670) or CLJU_c04040

56. nickel transport via ABC system, EC 3.6.3.24
   ATP [cytosol] + H2O [cytosol] + nickel [extracellular space] -> ADP [cytosol] + H+ [cytosol] + nickel [cytosol] + Phosphate [cytosol]

57. phosphate reversible transport via symport
   H+ [extracellular space] + Phosphate [extracellular space] <-> H+ [cytosol] + Phosphate [cytosol]
   Genes: CLJU_c12450

58. Na+/Proline-L symporter
   Sodium [extracellular space] + L-Proline [extracellular space] -> Sodium [cytosol] + L-Proline [cytosol]
   Genes: CLJU_c20530

59. putrescine transport via ABC system, EC 3.6.3.31
   ATP [cytosol] + H2O [cytosol] + Putrescine [extracellular space] -> ADP [cytosol] + H+ [cytosol] + Phosphate [cytosol] + Putrescine [cytosol]
   Genes: CLJU_c21760 and CLJU_c21750 and CLJU_c21740 and CLJU_c21730

60. pyridoxine transport via diffusion
   Pyridoxine [extracellular space] <-> Pyridoxine [cytosol]

61. riboflavin transport in via proton symport
   H+ [extracellular space] + Riboflavin [extracellular space] -> H+ [cytosol] + Riboflavin [cytosol]
   Genes: CLJU_c02690

62. D-ribose transport via ABC system, EC 3.6.3.17
   ATP [cytosol] + H2O [cytosol] + D-Ribose [extracellular space] -> ADP [cytosol] + H+ [cytosol] + Phosphate [cytosol] + D-Ribose [cytosol]
   Genes: CLJU_c01270 and CLJU_c01260 and CLJU_c01280

63. L-serine reversible transport via proton symport
   H+ [extracellular space] + L-Serine [extracellular space] <-> H+ [cytosol] + L-Serine [cytosol]
   Genes: CLJU_c17900 or CLJU_c08330

64. sulfate transport in via proton symport
   H+ [extracellular space] + Sulfate [extracellular space] -> H+ [cytosol] + Sulfate [cytosol]
   Genes: CLJU_c06120 or CLJU_c21180

65. spermidine transport via ABC system, EC 3.6.3.31
   ATP [cytosol] + H2O [cytosol] + Spermidine [extracellular space] -> ADP [cytosol] + H+ [cytosol] + Phosphate [cytosol] + Spermidine [cytosol]
   Genes: CLJU_c21760 and CLJU_c21750 and CLJU_c21740 and CLJU_c21730

66. sulfate transport via ABC system, EC 3.6.3.25
   ATP [cytosol] + H2O [cytosol] + Sulfate [extracellular space] -> ADP [cytosol] + H+ [cytosol] + Phosphate [cytosol] + Sulfate [cytosol]
   Genes: CLJU_c38570

67. taurine transport via ABC system, EC 3.6.3.36
   ATP [cytosol] + H2O [cytosol] + Taurine [extracellular space] -> ADP [cytosol] + H+ [cytosol] + Phosphate [cytosol] + Taurine [cytosol]
   Genes: CLJU_c26510 and CLJU_c26520 and CLJU_c26530

68. Thiamine transport in via proton symport
   H+ [extracellular space] + Thiamin [extracellular space] -> H+ [cytosol] + Thiamin [cytosol]

69. L-tryptophan reversible transport via proton symport
   H+ [extracellular space] + L-Tryptophan [extracellular space] <-> H+ [cytosol] + L-Tryptophan [cytosol]
   Genes: CLJU_c29000

70. uracil transport in via proton symport
   H+ [extracellular space] + Uracil [extracellular space] -> H+ [cytosol] + Uracil [cytosol]
   Genes: CLJU_c10730 or CLJU_c23580 or CLJU_c15320

71. L-valine reversible transport via proton symport
   H+ [extracellular space] + L-Valine [extracellular space] <-> H+ [cytosol] + L-Valine [cytosol]
   Genes: CLJU_c17740

72. xanthine transport in via proton symport
   H+ [extracellular space] + Xanthine [extracellular space] -> H+ [cytosol] + Xanthine [cytosol]
   Genes: CLJU_c23850 or CLJU_c15130

73. D-xylose transport via ABC system
   ATP [cytosol] + H2O [cytosol] + D-Xylose [extracellular space] -> ADP [cytosol] + H+ [cytosol] + Phosphate [cytosol] + D-Xylose [cytosol]
   Genes: CLJU_c32270

74. D-xylose transport in via proton symport
   H+ [extracellular space] + D-Xylose [extracellular space] -> H+ [cytosol] + D-Xylose [cytosol]
   Genes: CLJU_c18280

75. zinc transport via ABC system, EC 3.6.3.5
   ATP [cytosol] + H2O [cytosol] + Zinc [extracellular space] -> ADP [cytosol] + H+ [cytosol] + Phosphate [cytosol] + Zinc [cytosol]
   Genes: (CLJU_c22200 and CLJU_c31800 and CLJU_c31790) or (CLJU_c04010 and CLJU_c31800 and CLJU_c31790) or (CLJU_c38160 and CLJU_c31800 and CLJU_c31790) or (CLJU_c37880 and CLJU_c31800 and CLJU_c31790)

Genes: CLJU_c01980, CLJU_c01250, CLJU_c04750, CLJU_c04760, CLJU_c21450, CLJU_c28050, CLJU_c24470, CLJU_c27940, CLJU_c19220, CLJU_c21610, CLJU_c08330, CLJU_c17900, CLJU_c21650, CLJU_c21660, CLJU_c13960, CLJU_c13980, CLJU_c37490, CLJU_c20590, CLJU_c26050, CLJU_c26060, CLJU_c13620, CLJU_c03870, CLJU_c08950, CLJU_c11600, CLJU_c28160, CLJU_c00620, CLJU_c20790, CLJU_c27340, CLJU_c27820, CLJU_c15570, CLJU_c11890, CLJU_c17740, CLJU_c39560, CLJU_c39550, CLJU_c39540, CLJU_c21810, CLJU_c24360, CLJU_c16880, CLJU_c02950, CLJU_c09130, CLJU_c02970, CLJU_c15990, CLJU_c21890, CLJU_c34340, CLJU_c35850, CLJU_c42390, CLJU_c16000, CLJU_c22150, CLJU_c22170, CLJU_c22160, CLJU_c38080, CLJU_c38090, CLJU_c38100, CLJU_c17230, CLJU_c17240, CLJU_c04890, CLJU_c26020, CLJU_c08970, CLJU_c08880, CLJU_c40350, CLJU_c42660, CLJU_c42670, CLJU_c04040, CLJU_c12450, CLJU_c20530, CLJU_c21760, CLJU_c21750, CLJU_c21740, CLJU_c21730, CLJU_c02690, CLJU_c01270, CLJU_c01260, CLJU_c01280, CLJU_c06120, CLJU_c21180, CLJU_c38570, CLJU_c26510, CLJU_c26520, CLJU_c26530, CLJU_c29000, CLJU_c10730, CLJU_c23580, CLJU_c15320, CLJU_c23850, CLJU_c15130, CLJU_c32270, CLJU_c18280, CLJU_c22200, CLJU_c31800, CLJU_c31790, CLJU_c04010, CLJU_c38160, CLJU_c37880

Subsystem: Transport